GCA_010669225.1 (dienerlab/2026_strain_course): thioredoxin pathway
Organism: an organism or community that the file does not name
3 reactions and 1 gene.

1. NADPH:oxidized-thioredoxin oxidoreductase, EC 1.8.1.9
   H+ + NADPH + trdox -> NADP + trdrd  (cytosol)
   Genes: CP048627_1_1048

2. L-cysteine,glutathione:NADP+ oxidoreductase (disulfide-forming), EC 1.8.1.9
   NADPH + S-Glutathionyl-L-cysteine -> NADP + L-Cysteine + GSH  (cytosol)
   Genes: CP048627_1_1048

3. methaneselenol:NADP+ oxidoreductase, EC 1.8.1.9
   2 H+ + 2 NADPH + Methylselenic acid -> 2 H2O + 2 NADP + Methaneselenol  (cytosol)
   Genes: CP048627_1_1048